Cardiolipin Biosynthesis CL(20:2(11Z,14Z)/16:1(9Z)/22:5(7Z,10Z,13Z,16Z,19Z)/18:4(6Z,9Z,12Z,15Z)) (PW321780)

Organism: Mus musculus
Category: Metabolic
Propagated by homology from PW237919

Description:
Cardiolipin (CL) is an important component of the inner mitochondrial membrane where it constitutes about 20% of the total lipid composition. It is essential for the optimal function of numerous enzymes that are involved in mitochondrial energy metabolism (Wikipedia). Cardiolipin biosynthesis occurs mainly in the mitochondria, but there also exists an alternative synthesis route for CDP-diacylglycerol that takes place in the endoplasmic reticulum. This second route may supplement this pathway. All membrane-localized enzymes are coloured dark green in the image. First, dihydroxyacetone phosphate (or glycerone phosphate) from glycolysis is used by the cytosolic enzyme glycerol-3-phosphate dehydrogenase [NAD(+)] to synthesize sn-glycerol 3-phosphate. Second, the mitochondrial outer membrane enzyme glycerol-3-phosphate acyltransferase esterifies an acyl-group to the sn-1 position of sn-glycerol 3-phosphate to form 1-acyl-sn-glycerol 3-phosphate (lysophosphatidic acid or LPA). Third, the enzyme 1-acyl-sn-glycerol-3-phosphate acyltransferase converts LPA into phosphatidic acid (PA or 1,2-diacyl-sn-glycerol 3-phosphate) by esterifying an acyl-group to the sn-2 position of the glycerol backbone. PA is then transferred to the inner mitochondrial membrane to continue cardiolipin synthesis. Fourth, magnesium-dependent phosphatidate cytidylyltransferase catalyzes the conversion of PA into CDP-diacylglycerol. Fifth, CDP-diacylglycerol--glycerol-3-phosphate 3-phosphatidyltransferase synthesizes phosphatidylglycerophosphate (PGP). Sixth, phosphatidylglycerophosphatase and protein-tyrosine phosphatase dephosphorylates PGP to form phosphatidylglycerol (PG). Last, cardiolipin synthase catalyzes the synthesis of cardiolipin by transferring a phosphatidyl group from a second CDP-diacylglycerol to PG. It requires a divalent metal cation cofactor.

Reactions among these elements:
1. Dihydroxyacetone phosphate + NADH => Glycerol 3-phosphate + NAD; catalysed by Glycerol-3-phosphate dehydrogenase [NAD(+)], cytoplasmic (Gpd1)
2. Eicosadienoyl-CoA + Glycerol 3-phosphate => Coenzyme A + LysoPA(20:2(11Z,14Z)/0:0); catalysed by Glycerol-3-phosphate acyltransferase (Gpam)

Proteins:
Glycerol-3-phosphate dehydrogenase [NAD(+)], cytoplasmic (Gpd1, P13707); Glycerol-3-phosphate dehydrogenase [NAD(+)], cytoplasmic (Gpd1, Q5DTS5); 1-Acyl-sn-glycerol-3-phosphate acyltransferase epsilon (Agpat5, Q9D1E8); 1-acyl-sn-glycerol-3-phosphate acyltransferase epsilon (Agpat5, Q8CGN6); Phosphatidate cytidylyltransferase 2 (Cds2, Q99L43); Phosphatidate cytidylyltransferase 2 (Cds2, Q6NSU1); CDP-diacylglycerol--glycerol-3-phosphate 3-phosphatidyltransferase, mitochondrial (Pgs1, Q8BHF7); CDP-diacylglycerol--glycerol-3-phosphate 3-phosphatidyltransferase, mitochondrial (Pgs1, Q8R4R7); Phosphatidylglycerophosphatase and protein-tyrosine phosphatase 1 (Ptpmt1, Q66GT5); Phosphatidylglycerophosphatase and protein-tyrosine phosphatase 1 (Ptpmt1, Q9D622); Glycerol-3-phosphate acyltransferase; Cardiolipin synthase

Genes in the diagram:
Gpam, Crls1

Metabolites:
Coenzyme A; Cytidine monophosphate; Cytidine triphosphate; Dihydroxyacetone phosphate; Eicosadienoyl-CoA; Glycerol 3-phosphate; Hydrogen Ion; LysoPA(20:2(11Z,14Z)/0:0); NAD; NADH; PA(20:2(11Z,14Z)/16:1(9Z)); Palmitoleyl-CoA; PG(16:0/16:0); Phosphate; Pyrophosphate; Water